Aminosugar metabolism in Acidaminococcus intestini
Subsystem of panAcidaminococcus_sp_D21 (opencobra/cobratoolbox), a genome-scale metabolic model of Acidaminococcus intestini. It holds 11 reactions and 13 genes.

1. N-Acetylglucosamine-6-Phosphate Deacetylase (AGDC), EC 3.5.1.25
   N-acetyl-D-glucosamine 6-phosphate(2-) + H2O → Acetate + D-Glucosamine 6-phosphate  (cytosol)
   Genes: 563191.3.peg.918

2. Glutamine-Fructose-6-Phosphate Transaminase (GF6PTA), EC 2.6.1.16
   D-Fructose 6-phosphate + L-glutamine → D-Glucosamine 6-phosphate + L-glutamate  (cytosol)
   Genes: 563191.3.peg.1417

3. UDP-N-Acetylglucosamine Diphosphorylase (UAGDP), EC 2.7.7.23
   N-Acetyl-D-glucosamine 1-phosphate + H+ + UTP → Diphosphate + UDP-N-acetyl-alpha-D-glucosamine(2-)  (cytosol)
   Genes: 563191.3.peg.1070

4. UDP-N-acetylglucosamine 2-epimerase (UAG2E), EC 5.1.3.14
   UDP-N-acetyl-alpha-D-glucosamine(2-) ⇌ UDP-N-acetyl-D-mannosamine  (cytosol)
   Genes: 563191.3.peg.1451

5. beta-1,4-N-acetylmannosaminyltransferase (UACMAMAT)
   UDP-N-acetyl-D-mannosamine + Undecaprenyl diphospho N-acetyl-glucosamine ⇌ N-Acetyl-beta-D-mannosaminyl-1,4-N-acetyl-D- glucosaminyldiphosphoundecaprenol + H+ + UDP  (cytosol)
   Genes: 563191.3.peg.240

6. UDP-N-acetyl-D-glucosamine 2-epimerase (Hydrolysis) (UAG2EMA), EC 3.2.1.183, 5.1.3.14, 5.1.3.7
   H2O + UDP-N-acetyl-alpha-D-glucosamine(2-) ⇌ N-acetyl-D-mannosamine + H+ + UDP  (cytosol)
   Genes: 563191.3.peg.1451

7. N-Acetyl-D-Mannosamine Kinase (AMANK), EC 2.7.1.60
   N-acetyl-D-mannosamine + ATP → N-acetyl-D-mannosamine 6-phosphate(2-) + ADP + H+  (cytosol)
   Genes: 563191.3.peg.1146

8. UDP-N-Acetylglucosamine 4-Epimerase (UAG4E), EC 5.1.3.2, 5.1.3.7
   UDP-N-acetyl-alpha-D-glucosamine(2-) ⇌ UDP-N-acetyl-D-galactosamine(2-)  (cytosol)
   Genes: (563191.3.peg.1926 and 563191.3.peg.1967) or 563191.3.peg.548

9. UDP-N-acetylglucosamine acyltransferase (UAGAAT), EC 2.3.1.129
   (R)-3-Hydroxytetradecanoyl-[acyl-carrier protein] + UDP-N-acetyl-alpha-D-glucosamine(2-) ⇌ acyl carrier protein + UDP-3-O-(3-hydroxytetradecanoyl)-N-acetylglucosamine  (cytosol)
   Genes: 563191.3.peg.2027

10. UDP-N-acetylglucosamine 1-carboxyvinyltransferase (EC 2.5.1.7) (UAGCVT_r)
   Phosphoenolpyruvate + UDP-N-acetyl-alpha-D-glucosamine(2-) ⇌ phosphate + UDP-N-acetyl-3-O-(1-carboxyvinyl)-D-glucosamine  (cytosol)
   Genes: 563191.3.peg.1439 or 563191.3.peg.2058

11. UDPgalactopyranose mutase (UDPGALM), EC 5.4.99.9
   UDP-D-galactose(2-) → UDP-D-galacto-1,4-furanose  (cytosol)
   Genes: 563191.3.peg.1506

Genes: 563191.3.peg.918, 563191.3.peg.1146, 563191.3.peg.1417, 563191.3.peg.240, 563191.3.peg.1451, 563191.3.peg.1926, 563191.3.peg.1967, 563191.3.peg.548, 563191.3.peg.2027, 563191.3.peg.1439, 563191.3.peg.2058, 563191.3.peg.1070, 563191.3.peg.1506